ModelinRefCondition_lipidX_c (bgoli/cbmpy-dev): Purine and Pyrimidine Biosynthesis
Organism: an organism or community that the file does not name
17 reactions.
The model file names no subsystems; reactions are grouped by the subsystem or pathway that their identifiers have in BiGG, VMH, KEGG or MetaCyc, so a group may be only a fragment of its pathway.

reaction | equation | compartment | EC | gene rule | PMID
CTPS2: CTP synthase (glutamine) | ATP + H2O + L-Glutamine + UTP → ADP + 2 H+ + Phosphate + L-Glutamate + CTP | cytosol | 6.3.4.2 | - | -
ASPCT: aspartate carbamoyltransferase | L-Aspartate + Carbamoyl phosphate → H+ + Phosphate + N-Carbamoyl-L-aspartate | cytosol | 2.1.3.2 | - | -
DHORTS: dihydroorotase | H2O + (S)-Dihydroorotate ⇌ H+ + N-Carbamoyl-L-aspartate | cytosol | 3.5.2.3 | - | -
ADSL2r: adenylosuccinate lyase | (S)-2-[5-Amino-1-(5-phospho-D-ribosyl)imidazole-4-carboxamido]succinate ⇌ 5-Amino-1-(5-Phospho-D-ribosyl)imidazole-4-carboxamide + Fumarate | cytosol | 4.3.2.2 | - | -
AICART: phosphoribosylaminoimidazolecarboxamide formyltransferase | 5-Amino-1-(5-Phospho-D-ribosyl)imidazole-4-carboxamide + 10-Formyltetrahydrofolate ⇌ 5-Formamido-1-(5-phospho-D-ribosyl)imidazole-4-carboxamide + 5,6,7,8-Tetrahydrofolate | cytosol | 2.1.2.3 | - | -
IMPC: IMP cyclohydrolase | H2O + IMP ⇌ 5-Formamido-1-(5-phospho-D-ribosyl)imidazole-4-carboxamide | cytosol | 2.1.2.3, 3.5.4.10 | - | -
GARFT: phosphoribosylglycinamide formyltransferase | 10-Formyltetrahydrofolate + N1-(5-Phospho-D-ribosyl)glycinamide ⇌ H+ + 5,6,7,8-Tetrahydrofolate + N2-Formyl-N1-(5-phospho-D-ribosyl)glycinamide | cytosol | 2.1.2.2 | - | -
PRFGS: phosphoribosylformylglycinamidine synthase | ATP + H2O + L-Glutamine + N2-Formyl-N1-(5-phospho-D-ribosyl)glycinamide → ADP + H+ + Phosphate + L-Glutamate + 2-(Formamido)-N1-(5-phospho-D-ribosyl)acetamidine | cytosol | 6.3.5.3 | - | -
PRAIS: phosphoribosylaminoimidazole synthase | ATP + 2-(Formamido)-N1-(5-phospho-D-ribosyl)acetamidine → ADP + 2 H+ + Phosphate + 5-amino-1-(5-phospho-D-ribosyl)imidazole | cytosol | 6.3.3.1 | - | -
ADSL1r: adenylsuccinate lyase | N6-(1,2-Dicarboxyethyl)-AMP ⇌ AMP + Fumarate | cytosol | 4.3.2.2 | - | -
IMPD: IMP dehydrogenase | NAD+ + H2O + IMP → H+ + NADH + Xanthosine 5'-phosphate | cytosol | 1.1.1.205 | - | -
GMPS: GMP synthase | ATP + Ammonium + Xanthosine 5'-phosphate → 2 H+ + Diphosphate + AMP + GMP | cytosol | 6.3.5.2 | - | -
GMPS2: GMP synthase | ATP + H2O + L-Glutamine + Xanthosine 5'-phosphate → 2 H+ + Diphosphate + L-Glutamate + AMP + GMP | cytosol | 6.3.5.2 | - | -
ADSS: adenylosuccinate synthase | GTP + L-Aspartate + IMP → 2 H+ + Phosphate + N6-(1,2-Dicarboxyethyl)-AMP + GDP | cytosol | 6.3.4.4 | - | -
OMPDC: orotidine-5'-phosphate decarboxylase | H+ + Orotidine 5'-phosphate → CO2 + UMP | cytosol | 4.1.1.23 | - | -
ORPT: orotate phosphoribosyltransferase | Diphosphate + Orotidine 5'-phosphate ⇌ 5-Phospho-alpha-D-ribose 1-diphosphate + Orotate | cytosol | 2.4.2.10 | - | -
GLUPRT: glutamine phosphoribosyldiphosphate amidotransferase | H2O + L-Glutamine + 5-Phospho-alpha-D-ribose 1-diphosphate → Diphosphate + L-Glutamate + 5-Phospho-beta-D-ribosylamine | cytosol | 2.4.2.14 | - | -